# Base excision repair - Thermus thermophilus JL-18
KEGG pathway ttl03410
Organism: Thermus thermophilus JL-18 (Prokaryotes > Bacteria > Deinococcota > Thermus)
Derived from the reference map by orthology, which does not show that the pathway is active here.
Class: Genetic Information Processing > Replication and repair

Genes:
* TtJL18_1816: endonuclease III [K10773; EC 3.2.2.-, 4.2.99.18]
* TtJL18_1982: A/G-specific DNA glycosylase [K03575; EC 3.2.2.31]
* TtJL18_1904: formamidopyrimidine-DNA glycosylase Fpg [K10563; EC 3.2.2.23, 4.2.99.18]
* TtJL18_0052: HhH-GPD superfamily base excision DNA repair protein [K01247; EC 3.2.2.21]
* TtJL18_0908: uracil-DNA glycosylase [K21929; EC 3.2.2.27]
* TtJL18_1330: uracil-DNA glycosylase, family 4 [K21929; EC 3.2.2.27]
* TtJL18_1213: apurinic endonuclease APN1 [K01151; EC 3.1.21.2]
* TtJL18_1005: DNA polymerase I [K02335; EC 2.7.7.7]
* TtJL18_0891: single-stranded DNA-specific exonuclease [K07462; EC 3.1.-.-]
* TtJL18_0962: DNA ligase, NAD-dependent [K01972; EC 6.5.1.2]
